KBase model GCF_001280225.1: Sulfur metabolism
Organism: Buchnera aphidicola (Aphis glycines)
3 reactions and 3 genes.
The model file names no subsystems; reactions are grouped by the subsystem or pathway that their identifiers have in BiGG, VMH, KEGG or MetaCyc, so a group may be only a fragment of its pathway.

1. AMP,sulfite:thioredoxin-disulfide oxidoreductase(adenosine-5'-phosphosulfate-forming) (rxn05256_c0), EC 1.8.4.10
   APS + trdrd => AMP + H+ + Sulfite + trdox  (cytosol)
   Genes: IX46_RS02125

2. hydrogen-sulfide:NADP+ oxidoreductase (rxn00623_c0), EC 1.8.1.2, 1.8.2.2
   3 H2O + 3 NADP + H2S <=> 3 NADPH + 3 H+ + Sulfite  (cytosol)
   Genes: IX46_RS02135 and IX46_RS02130

3. adenosine 3',5'-bisphosphate,sulfite:oxidized-thioredoxin oxidoreductase (3'-phosphoadenosine-5'-phosphosulfate -forming) (rxn05239_c0), EC 1.8.4.8
   3-phosphoadenylylsulfate + trdrd => Adenosine 3-5-bisphosphate + H+ + Sulfite + trdox  (cytosol)
   Genes: IX46_RS02125

Genes: IX46_RS02125, IX46_RS02135, IX46_RS02130